Benzoate degradation in Limosilactobacillus fermentum IFO 3956
Subsystem of KBase model GCF_000010145.1, a genome-scale metabolic model of Limosilactobacillus fermentum IFO 3956. It holds 3 reactions and 4 genes.
The model file names no subsystems; reactions are grouped by the subsystem or pathway that their identifiers have in BiGG, VMH, KEGG or MetaCyc, so a group may be only a fragment of its pathway.

- NADP + (S)-3-Hydroxybutyryl-CoA <-> NADPH + H+ + Acetoacetyl-CoA in the cytosol. (S)-3-Hydroxybutanoyl-CoA:NADP+ oxidoreductase (EC 1.1.1.157), encoded by LAF_RS05755.
- H+ + 4-Carboxymuconolactone -> CO2 + 3-oxoadipate-enol-lactone in the cytosol. 4-Carboxymuconolactone carboxy-lyase (EC 4.1.1.44), encoded by LAF_RS06545 and LAF_RS00840.
- 2-Hydroxymuconate -> 4-Oxalocrotonate in the cytosol. 4-oxalocrotonate tautomerase (EC 5.3.2.-, 5.3.2.6), encoded by LAF_RS06445.

Genes: LAF_RS05755, LAF_RS06545, LAF_RS00840, LAF_RS06445